Xenobiotic tolerance in an organism or community that the file does not name
Subsystem of SRR9206140.asm1 (Gibbons-Lab/2021_microbiome_course_data), a genome-scale metabolic model of an organism or community that the file does not name. It holds 11 reactions and 5 genes.
The model file names no subsystems; reactions are grouped by the subsystem or pathway that their identifiers have in BiGG, VMH, KEGG or MetaCyc, so a group may be only a fragment of its pathway.

reaction | equation | compartment | EC | gene rule | PMID
TNT nitroreductase 4 Hydroxylamino 2 6 dinitrotoluene | H+ + 2 Nicotinamide adenine dinucleotide phosphate - reduced + 2 4 6 Trinitrotoluene → 4 Hydroxylamino 2 6 dinitrotoluene + H2O + 2 Nicotinamide adenine dinucleotide phosphate | cytosol | - | k141_58_67 or k141_80_2 | -
2 4 6 dinitrotoluene meisenheimer dihydrideTNT derived hydroxylamines condensation | 4 Hydroxylamino 2 6 dinitrotoluene + 2 4 6 trinitrotoluene Meisenheimer dihydride complex → N N bis 3 5 dinitrotolyl amine + H2O + Nitrite | cytosol | - | none (spontaneous) | -
N N bis 3 5 dinitrotolyl  amine extrusion pump | N N bis 3 5 dinitrotolyl amine [cytosol] + H+ [periplasm] → N N bis 3 5 dinitrotolyl amine [extracellular space] + H+ [cytosol] | several | - | k141_138_33 and k141_144_10 and k141_98_22 | -
TNT nitroreductase 4 Hydroxylamino 2 6 dinitrotoluene | H+ + 2 Nicotinamide adenine dinucleotide - reduced + 2 4 6 Trinitrotoluene → 4 Hydroxylamino 2 6 dinitrotoluene + H2O + 2 Nicotinamide adenine dinucleotide | cytosol | - | k141_80_2 | -
TNT nitroreductase 2 Hydroxylamino 4 6 dinitrotoluene | H+ + 2 Nicotinamide adenine dinucleotide phosphate - reduced + 2 4 6 Trinitrotoluene → 2 Hydroxylamino 4 6 dinitrotoluene + H2O + 2 Nicotinamide adenine dinucleotide phosphate | cytosol | - | k141_80_2 | -
2 4 6 dinitrotoluene meisenheimer dihydrideTNT derived hydroxylamines condensation | 2 Hydroxylamino 4 6 dinitrotoluene + 2 4 6 trinitrotoluene Meisenheimer dihydride complex → N 2 methyl 3 5 dinitrophenyl 4 methyl 3 5 dinitroaniline + H2O + Nitrite | cytosol | - | none (spontaneous) | -
N  2 methyl 3 5 dinitrophenyl  4 methyl 3 5 dinitroaniline extrusion pump | N 2 methyl 3 5 dinitrophenyl 4 methyl 3 5 dinitroaniline [cytosol] + H+ [periplasm] → N 2 methyl 3 5 dinitrophenyl 4 methyl 3 5 dinitroaniline [extracellular space] + H+ [cytosol] | several | - | k141_138_33 and k141_144_10 and k141_98_22 | -
TNT nitroreductase 2 Hydroxylamino 4 6 dinitrotoluene | H+ + 2 Nicotinamide adenine dinucleotide - reduced + 2 4 6 Trinitrotoluene → 2 Hydroxylamino 4 6 dinitrotoluene + H2O + 2 Nicotinamide adenine dinucleotide | cytosol | - | k141_80_2 | -
TNT nitroreductase Meisenheimer monohydride complex forming | H+ + Nicotinamide adenine dinucleotide phosphate - reduced + 2 2 4 6 Trinitrotoluene → Nicotinamide adenine dinucleotide phosphate + 2 2 4 6 Trinitrotoluene Meisenheimer monohydride complex | cytosol | - | - | -
TNT nitroreductase Meisenheimer dihydride complex forming | H+ + Nicotinamide adenine dinucleotide phosphate - reduced + 2 2 4 6 Trinitrotoluene Meisenheimer monohydride complex → Nicotinamide adenine dinucleotide phosphate + 2 2 4 6 trinitrotoluene Meisenheimer dihydride complex | cytosol | - | - | -
2 4 6 trinitrotoluene extrusion pump | H+ [periplasm] + 2 4 6 Trinitrotoluene [cytosol] → H+ [cytosol] + 2 4 6 Trinitrotoluene [extracellular space] | several | - | k141_138_33 and k141_144_10 and k141_98_22 | -

Genes: k141_138_33, k141_144_10, k141_98_22, k141_58_67, k141_80_2